Cardiolipin Biosynthesis CL(13:0/21:0/23:0/i-24:0) (SMP0195918, PW197611)

Organism: Homo sapiens
Category: Metabolite Pathway / Metabolic

Summary
Cardiolipin (CL) is an important component of the inner mitochondrial membrane where it constitutes about 20% of the total lipid composition. It is essential for the optimal function of numerous enzymes that are involved in mitochondrial energy metabolism (Wikipedia). Cardiolipin biosynthesis occurs mainly in the mitochondria, but there also exists an alternative synthesis route for CDP-diacylglycerol that takes place in the endoplasmic reticulum. This second route may supplement this pathway. All membrane-localized enzymes are coloured dark green in the image. First, dihydroxyacetone phosphate (or glycerone phosphate) from glycolysis is used by the cytosolic enzyme glycerol-3-phosphate dehydrogenase [NAD(+)] to synthesize sn-glycerol 3-phosphate. Second, the mitochondrial outer membrane enzyme glycerol-3-phosphate acyltransferase esterifies an acyl-group to the sn-1 position of sn-glycerol 3-phosphate to form 1-acyl-sn-glycerol 3-phosphate (lysophosphatidic acid or LPA). Third, the enzyme 1-acyl-sn-glycerol-3-phosphate acyltransferase converts LPA into phosphatidic acid (PA or 1,2-diacyl-sn-glycerol 3-phosphate) by esterifying an acyl-group to the sn-2 position of the glycerol backbone. PA is then transferred to the inner mitochondrial membrane to continue cardiolipin synthesis. Fourth, magnesium-dependent phosphatidate cytidylyltransferase catalyzes the conversion of PA into CDP-diacylglycerol. Fifth, CDP-diacylglycerol--glycerol-3-phosphate 3-phosphatidyltransferase synthesizes phosphatidylglycerophosphate (PGP). Sixth, phosphatidylglycerophosphatase and protein-tyrosine phosphatase dephosphorylates PGP to form phosphatidylglycerol (PG). Last, cardiolipin synthase catalyzes the synthesis of cardiolipin by transferring a phosphatidyl group from a second CDP-diacylglycerol to PG. It requires a divalent metal cation cofactor.

References
PMID 16678169, PMID 21173190, PMID 22409430, PMID 18238778, PMID 16460752, PMID 24549054, PMID 7772607, PMID 14702039, PMID 17974005